Cysteine Metabolism in Marinobacter adhaerens HP15
Subsystem of Marinobacter-adhaerens-HP15-LB (27410/course-materials), a genome-scale metabolic model of Marinobacter adhaerens HP15. It holds 13 reactions and 17 genes.
The model file names no subsystems; reactions are grouped by the subsystem or pathway that their identifiers have in BiGG, VMH, KEGG or MetaCyc, so a group may be only a fragment of its pathway.

1. Alanyl aminopeptidase (cys-gly) (AMPTASECG), EC 3.4.13.18
   Cys-Gly + H2O → L-Cysteine + Glycine  (cytosol)
   Genes: KQ249_RS11605 or pepN or KQ249_RS10710

2. Cysteine Desulfhydrase (CYSDS), EC 4.4.1.8
   L-Cysteine + H2O → Hydrogen sulfide + Ammonium + Pyruvate  (cytosol)
   Genes: KQ249_RS13235

3. Cysteine synthase (CYSS), EC 2.5.1.65
   O-Acetyl-L-serine + Hydrogen sulfide → Acetate + L-Cysteine + H+  (cytosol)
   Genes: cysM or cysK

4. Cysteine desulfurase (CYSDSF)
   L-Cysteine → L-Alanine + Sulfur  (cytosol)
   Genes: KQ249_RS11605

5. Sulfate adenyltransferase (SADT2), EC 2.7.7.4
   ATP + GTP + H2O + Sulfate → Adenosine 5'-phosphosulfate + GDP + Phosphate + Diphosphate  (cytosol)
   Genes: cysD or tuf

6. Adenylyl-sulfate kinase (ADSK), EC 2.7.1.25
   Adenosine 5'-phosphosulfate + ATP → ADP + H+ + 3'-Phosphoadenylyl sulfate  (cytosol)
   Genes: WP_014579332.1

7. Phosphoadenylyl-sulfate reductase (thioredoxin) (PAPSR), EC 1.8.4.8
   3'-Phosphoadenylyl sulfate + Reduced thioredoxin → 2 H+ + Adenosine 3',5'-bisphosphate + Sulfite + Oxidized thioredoxin  (cytosol)
   Genes: trxA or WP_158254281.1

8. 3',5'-bisphosphate nucleotidase (BPNT), EC 3.1.3.7
   H2O + Adenosine 3',5'-bisphosphate → AMP + Phosphate  (cytosol)
   Genes: cysQ

9. Sulfite reductase  NADPH2 (SULR), EC 1.8.1.2
   5 H+ + 3 NADPH + Sulfite → 3 H2O + Hydrogen sulfide + 3 NADP+  (cytosol)
   Genes: KQ249_RS00075

10. Phosphoadenylyl-sulfate reductase (glutaredoxin) (PAPSR2), EC 1.8.4.8
   Glutaredoxin (reduced) + 3'-Phosphoadenylyl sulfate → Glutaredoxin (oxidized) + 2 H+ + Adenosine 3',5'-bisphosphate + Sulfite  (cytosol)
   Genes: grxD or KQ249_RS07195

11. Serine O-acetyltransferase (SERAT), EC 2.3.1.30
   Acetyl-CoA + L-Serine ⇌ O-Acetyl-L-serine + CoA  (cytosol)
   Genes: WP_169702148.1

12. O-acetyl-L-serine sulfhydrylase (SLCYSS), EC 2.5.1.47
   O-Acetyl-L-serine + Thiosulfate → Acetate + S-Sulfo-L-cysteine  (cytosol)
   Genes: cysM or fliI

13. S-sulfo-L-cysteine sulfite lyase (SCYSSL)
   2 Reduced glutathione + S-Sulfo-L-cysteine → L-Cysteine + Oxidized glutathione + H+ + Sulfite  (cytosol)